ecoli_k12_genome (kshitijtandon/fisabio-gapseq-workshop): heptadecane biosynthesis
Organism: an organism or community that the file does not name
4 reactions and 1 gene.

1. myristate-[acyl-carrier-protein] ligase, EC 6.2.1.20
   ATP + ACP + Myristic acid => PPi + H+ + AMP + Myristoyl-ACP  (cytosol)
   Genes: NP_417313.1

2. laurate-[acyl-carrier-protein] ligase, EC 6.2.1.20
   ATP + ACP + ddca => PPi + H+ + AMP + Dodecanoyl-ACP  (cytosol)
   Genes: NP_417313.1

3. acyl-[acyl-carrier-protein] synthetase  (n-C10:0), EC 6.2.1.20
   ATP + ACP + Decanoate => PPi + H+ + AMP + Decanoyl-ACP  (cytosol)
   Genes: NP_417313.1

4. acyl-[acyl-carrier-protein] synthetase  (n-C8:0), EC 6.2.1.20
   ATP + ACP + octanoate => PPi + H+ + AMP + Octanoyl-ACP  (cytosol)
   Genes: NP_417313.1